ketogenesis in Isoalcanivorax pacificus
Subsystem of Alcanivorax-pacificus (paromita98/RECONSTRUCTION-OF-GENOME-SCALE-METABOLIC-MODEL), a genome-scale metabolic model of Isoalcanivorax pacificus. It holds 4 reactions and 6 genes.

reaction | equation | compartment | EC | gene rule | PMID
rxn00991_c0: (S)-3-hydroxy-3-methylglutaryl-CoA acetoacetate-lyase (acetyl-CoA-forming) | HMG-CoA → Acetyl-CoA + Acetoacetate | cytosol | 4.1.3.4 | NZ_CP004387_1_130864_131742 | -
rxn00178_c0: Acetyl-CoA:acetyl-CoA C-acetyltransferase | 2 Acetyl-CoA ⇌ CoA + Acetoacetyl-CoA | cytosol | 2.3.1.16, 2.3.1.9 | NZ_CP004387_1_1227813_1226635 or NZ_CP004387_1_124381_123227 or NZ_CP004387_1_2464386_2463169 or NZ_CP004387_1_2850928_2852100 or NZ_CP004387_1_2972515_2971325 | -
rxn00874_c0: butanoyl-CoA:acetyl-CoA C-butanoyltransferase | Acetyl-CoA + Butyryl-CoA ⇌ CoA + 3-Oxohexanoyl-CoA | cytosol | 2.3.1.16 | - | -
rxn07879_c0: 3-hydroxy-3-(4-methylpent-3-en-1-yl)glutaryl-CoA acetate-lyase (7-methyl-3-oxooct-6-enoyl-CoA-forming) | 3-Hydroxy-3-(4-methylpent-3-en-1-yl)glutaryl-CoA ⇌ Acetate + 7-Methyl-3-oxo-6-octenoyl-CoA | cytosol | 4.1.3.4 | NZ_CP004387_1_130864_131742 | -